Model Exported from COBRA Toolbox (hongzhonglu/yeast_GEM_multi_omics_analysis): Valine, leucine and isoleucine metabolism
Organism: Saccharomyces cerevisiae S288C
20 reactions and 10 genes.

1. 2-aceto-2-hydroxybutanoate synthase (r_0016)
   2-oxobutanoate + H+ + pyruvate => (S)-2-acetyl-2-hydroxybutanoate + CO2  (cytoplasm)
   Genes: (ILV6 and ILV2) or ILV2

2. ketol-acid reductoisomerase (2-aceto-2-hydroxybutanoate) (r_0669)
   (S)-2-acetyl-2-hydroxybutanoate + H+ + NADPH => (2R,3R)-2,3-dihydroxy-3-methylpentanoate + NADP(+)  (cytoplasm)
   Genes: ILV5

3. dihydroxy-acid dehydratase (2,3-dihydroxy-3-methylpentanoate) (r_0353)
   (2R,3R)-2,3-dihydroxy-3-methylpentanoate => (S)-3-methyl-2-oxopentanoate + H2O  (cytoplasm)
   Genes: ILV3

4. isoleucine transaminase (r_0664)
   2-oxoglutarate + L-isoleucine <=> (S)-3-methyl-2-oxopentanoate + L-glutamate  (cytoplasm)
   Genes: BAT1

5. leucine transaminase (r_0700)
   2-oxoglutarate + L-leucine <=> 4-methyl-2-oxopentanoate + L-glutamate  (cytoplasm)
   Genes: BAT1

6. valine transaminase, mitochondiral (r_1088)
   2-oxoglutarate + L-valine <=> 3-methyl-2-oxobutanoate + L-glutamate  (cytoplasm)
   Genes: BAT1

7. 2-isopropylmalate synthase (r_0025)
   3-methyl-2-oxobutanoate + acetyl-CoA + H2O => 2-isopropylmalate + CoA + H+  (cytoplasm)
   Genes: LEU4

8. 2-oxo-4-methyl-3-carboxypentanoate decarboxylation (r_0030)
   (2S)-2-isopropyl-3-oxosuccinate + H+ => 4-methyl-2-oxopentanoate + CO2  (cytoplasm)

9. 3-isopropylmalate dehydratase (r_0060)
   (2R,3S)-3-isopropylmalate <=> 2-isopropylmaleic acid + H2O  (cytoplasm)
   Genes: LEU1

10. 2-isopropylmalate hydratase (r_0023)
   2-isopropylmaleic acid + H2O <=> 2-isopropylmalate  (cytoplasm)
   Genes: LEU1

11. 3-isopropylmalate dehydrogenase (r_0061)
   (2R,3S)-3-isopropylmalate + NAD => (2S)-2-isopropyl-3-oxosuccinate + H+ + NADH  (cytoplasm)
   Genes: LEU2

12. 2-oxo-4-methyl-3-carboxypentanoate decarboxylation (r_0029)
   (2S)-2-isopropyl-3-oxosuccinate + H+ => 4-methyl-2-oxopentanoate + CO2  (cytoplasm)

13. leucine transaminase (r_0699)
   2-oxoglutarate + L-leucine <=> 4-methyl-2-oxopentanoate + L-glutamate  (cytoplasm)
   Genes: BAT2

14. isoleucine transaminase (r_0663)
   2-oxoglutarate + L-isoleucine <=> (S)-3-methyl-2-oxopentanoate + L-glutamate  (cytoplasm)
   Genes: BAT2

15. valine transaminase (r_1087)
   2-oxoglutarate + L-valine <=> 3-methyl-2-oxobutanoate + L-glutamate  (cytoplasm)
   Genes: BAT2

16. 2-isopropylmalate synthase (r_0024)
   3-methyl-2-oxobutanoate + acetyl-CoA + H2O => 2-isopropylmalate + CoA + H+  (cytoplasm)
   Genes: LEU4 or LEU9

17. acetolactate synthase (r_0097)
   H+ + 2 pyruvate => 2-acetyllactic acid + CO2  (cytoplasm)
   Genes: (ILV6 and ILV2) or ILV2

18. acetohydroxy acid isomeroreductase (r_0096)
   2-acetyllactic acid + H+ + NADPH => (R)-2,3-dihydroxy-3-methylbutanoate + NADP(+)  (cytoplasm)
   Genes: ILV5

19. dihydroxy-acid dehydratase (2,3-dihydroxy-3-methylbutanoate) (r_0352)
   (R)-2,3-dihydroxy-3-methylbutanoate => 3-methyl-2-oxobutanoate + H2O  (cytoplasm)
   Genes: ILV3

20. (2R,3S)-3-methylmalate:NAD+ oxidoreductase (r_4581)
   NAD + (2R,3S)-3-methylmalate => 2-oxobutanoate + CO2 + NADH  (cytoplasm)
   Note: metabolites observed in metabolomics data (PR #156)